GCA_000018045.1 (dienerlab/2026_strain_course): palmitoleate biosynthesis II (plants and bacteria)
Organism: an organism or community that the file does not name
5 reactions and 3 genes.

reaction | equation | compartment | EC | gene rule | PMID
Dodecanoyl-[acyl-carrier-protein] hydrolase | H2O + Dodecanoyl-ACP => H+ + ACP + ddca | cytosol | 3.1.2.14 | CP000822_1_2189 or CP000822_1_2208 or CP000822_1_4065 | -
fatty-acyl-ACP hydrolase | H2O + Decanoyl-ACP => H+ + ACP + Decanoate | cytosol | 3.1.2.14 | CP000822_1_2189 | -
fatty-acyl-ACP hydrolase | H2O + Myristoyl-ACP => H+ + ACP + Myristic acid | cytosol | 3.1.2.14 | CP000822_1_2189 | -
fatty-acyl-ACP hydrolase | H2O + Octanoyl-ACP => H+ + ACP + octanoate | cytosol | 3.1.2.14 | CP000822_1_2189 | -
fatty-acyl-ACP hydrolase | H2O + Octadecanoyl-ACP => H+ + ACP + ocdca | cytosol | 3.1.2.14 | CP000822_1_2189 | -

Genes: CP000822_1_2189, CP000822_1_2208, CP000822_1_4065